SRR9219953.asm1 (Gibbons-Lab/2021_microbiome_course_data): Xylan Metabolism
Organism: an organism or community that the file does not name
4 reactions and 1 gene.
The model file names no subsystems; reactions are grouped by the subsystem or pathway that their identifiers have in BiGG, VMH, KEGG or MetaCyc, so a group may be only a fragment of its pathway.

reaction | equation | compartment | EC | gene rule | PMID
GLCURS1: Alpha-glucuronidase, de-branching xylan | H2O + Xylan (4 backbone units, 1 glcur side chain) <=> D-Glucuronate + Xylotetraose | cytosol | - | - | -
XYLOS1: Exo-xylosidase | 3 H2O + Xylotetraose <=> 4 D-Xylose | cytosol | - | k141_111_100 | -
XYLOS2: Exo-xylosidase | 2 H2O + Xylotriose <=> 3 D-Xylose | cytosol | - | k141_111_100 | -
XYLOS3: Exo-xylosidase | H2O + Xylobiose <=> 2 D-Xylose | cytosol | - | k141_111_100 | -